Lysine metabolism in Alistipes nov ERR2221392
Subsystem of AGORA2 Alistipes nov ERR2221392, a genome-scale metabolic model of Alistipes nov ERR2221392, version 2.01. It holds 3 reactions and 2 genes.

1. diaminopimelate epimerase (DAPE), EC 5.1.1.7
   LL-2,6-Diaminoheptanedioate ⇌ meso-2,6-Diaminoheptanedioate  (cytosol)
   Genes: ERR2221392.contigs.RAST.CDS.1927

2. L-2-Amino-6-oxopimelate conversion to 2,3,4,5-Tetrahydrodipicolinate (spontaneous) (L2A6ODs)
   L-2-Amino-6-oxopimelate → H2O + H+ + 2,3,4,5-Tetrahydrodipicolinate  (cytosol)

3. tetrahydrodipicolinate succinylase (THDPS), EC 2.3.1.117
   H2O + Succinyl-CoA + 2,3,4,5-Tetrahydrodipicolinate → CoA + N-Succinyl-2-L-amino-6-oxoheptanedioate  (cytosol)
   Genes: ERR2221392.contigs.RAST.CDS.2413

Genes: ERR2221392.contigs.RAST.CDS.1927, ERR2221392.contigs.RAST.CDS.2413